Path2Models BMID000000141862: Bisphenol degradation
Organism: Bacillus thuringiensis subsp. konkukian (strain 97-27)
8 reactions and 13 genes.
The model assigns no subsystems; reactions are grouped by the KEGG pathway of their KEGG reaction, so a group may be only a fragment of its pathway. Arrows are two-way because the pipeline did not curate directions.

reaction | equation | compartment | EC | gene rule | PMID
R09102 | Bis(4-hydroxyphenyl)methane ⇌ Bis(4-hydroxyphenyl)methanol | intracellular | 1.14.-.- | BT9727_1776 or BT9727_1844 or BT9727_2410 or BT9727_2414 | -
R09104 | 4,4'-Dihydroxybenzophenone ⇌ 4-Hydroxyphenyl-4-hydroxybenzoate | intracellular | 1.14.-.- | BT9727_1776 or BT9727_1844 or BT9727_2410 or BT9727_2414 | -
R09105 | H(+) + 4-hydroxybenzoate + hydroquinone ⇌ 4-Hydroxyphenyl-4-hydroxybenzoate + H2O | intracellular | 3.1.1.- | BT9727_0869 or BT9727_1131 | -
R06884 | H2O + 2,2-bis(4-hydroxyphenyl)-1-propanol + NAD(+) ⇌ H(+) + NADH(2-) + bisphenol A + dioxygen | intracellular | 1.14.13.- | BT9727_3271 | -
R06883 | H2O + 1,2-bis(4-hydroxyphenyl)propan-2-ol + NAD(+) ⇌ H(+) + NADH(2-) + bisphenol A + dioxygen | intracellular | 1.14.-.- | BT9727_1776 or BT9727_1844 or BT9727_2410 or BT9727_2414 | -
R06888 | H2O + 2,3-Bis(4-hydroxyphenyl)-1,2-propanediol + NAD(+) ⇌ H(+) + NADH(2-) + 2,2-bis(4-hydroxyphenyl)-1-propanol + dioxygen | intracellular | 1.14.-.- | BT9727_1776 or BT9727_1844 or BT9727_2410 or BT9727_2414 | -
R06891 | H(+) + NADH(2-) + 4'-hydroxyacetophenone ⇌ 4-(1-hydroxyethyl)phenol + NAD(+) | intracellular | 1.1.1.- | BT9727_0585 or BT9727_1689 or BT9727_2541 or BT9727_2971 or BT9727_3174 or BT9727_3465 | -
R06890 | H2O + NADP(+) + 4-(1-hydroxyethyl)phenol ⇌ H(+) + dioxygen + NADPH + 4-ethylphenol | intracellular | 1.14.13.- | BT9727_3271 | -

Genes: BT9727_3271, BT9727_1776, BT9727_1844, BT9727_2410, BT9727_2414, BT9727_0869, BT9727_1131, BT9727_0585, BT9727_1689, BT9727_2541, BT9727_2971, BT9727_3174, BT9727_3465